AGORA2 Enterococcus faecium E1904: Inositol phosphate metabolism
Organism: Enterococcus faecium E1904
3 reactions and 1 gene.

- H2O + 1D-myo-inositol 1-phosphate(2-) → myo-inositol + phosphate in the cytosol. Myo-Inositol 1-Phosphatase (EC 3.1.3.25), encoded by OK7_RS08915. Rhea 27673; KEGG R01185; MetaNetX MNXR101570.
- H2O + 1D-myo-inositol 3-phosphate(2-) → myo-inositol + phosphate in the cytosol. Myo-Inositol 3-Phosphatase (EC 3.1.3.25), encoded by OK7_RS08915. Rhea 30742; KEGG R01187; MetaNetX MNXR101574.
- H2O + 1D-myo-inositol 4-phosphate(2-) → myo-inositol + phosphate in the cytosol. Myo-Inositol 4-Phosphatase (EC 3.1.3.25), encoded by OK7_RS08915. Rhea 30738; KEGG R01186; MetaNetX MNXR101579.